A KEGG organism pathway
Organism: Synechococcus sp. WH 8103 (Prokaryotes > Bacteria > Cyanobacteriota > Synechococcus)
Genes are placed on KEGG's reference pathway by orthology. The organism may not use every step.

## Reaction sequence 1
(1) Glycerone phosphate <=> D-Glyceraldehyde 3-phosphate. D-Glyceraldehyde 3-phosphate <=> Glycerone phosphate (R01015, EC 5.3.1.1). Catalysed by triosephosphate isomerase (TIM): tpiA (SynWH8103_00935).
(2) D-Glyceraldehyde 3-phosphate <=> 3-Phospho-D-glyceroyl phosphate. D-Glyceraldehyde 3-phosphate + Orthophosphate + NAD+ <=> 3-Phospho-D-glyceroyl phosphate + NADH + H+ (R01061, EC 1.2.1.59). Catalysed by glyceraldehyde-3-phosphate dehydrogenase (NAD(P)+) (phosphorylating): gap2 (SynWH8103_00029). Alternatively: D-Glyceraldehyde 3-phosphate + Orthophosphate + NADP+ <=> 3-Phospho-D-glyceroyl phosphate + NADPH + H+ (R01063, EC 1.2.1.59). Catalysed by glyceraldehyde-3-phosphate dehydrogenase (NAD(P)+) (phosphorylating): gap2.
(3) 3-Phospho-D-glyceroyl phosphate <=> 3-Phospho-D-glycerate. ATP + 3-Phospho-D-glycerate <=> ADP + 3-Phospho-D-glyceroyl phosphate (R01512, EC 2.7.2.3). Catalysed by phosphoglycerate kinase: pgk (SynWH8103_02672).
(4) 3-Phospho-D-glycerate <=> 2-Phospho-D-glycerate. 2-Phospho-D-glycerate <=> 3-Phospho-D-glycerate (R01518, EC 5.4.2.12). Catalysed by 2,3-bisphosphoglycerate-independent phosphoglycerate mutase: gpmI (SynWH8103_00598).
(5) 2-Phospho-D-glycerate <=> Phosphoenolpyruvate. 2-Phospho-D-glycerate <=> Phosphoenolpyruvate + H2O (R00658, EC 4.2.1.11). Catalysed by enolase 1/2/3: eno (SynWH8103_02696).
(6) Phosphoenolpyruvate => Pyruvate. ATP + Pyruvate <=> ADP + Phosphoenolpyruvate (R00200, EC 2.7.1.40). Catalysed by pyruvate kinase: pyk (SynWH8103_01438).

## Reaction sequence 2
(1) Pyruvate + Thiamin diphosphate => 2-(alpha-Hydroxyethyl)thiamine diphosphate. Pyruvate + Thiamin diphosphate <=> 2-(alpha-Hydroxyethyl)thiamine diphosphate + CO2 (R00014, EC 1.2.4.1). Catalysed by pyruvate dehydrogenase E1 component subunit alpha: pdhA (SynWH8103_01847); pyruvate dehydrogenase E1 component subunit beta: SynWH8103_01190.
(2) 2-(alpha-Hydroxyethyl)thiamine diphosphate + Enzyme N6-(lipoyl)lysine <=> [Dihydrolipoyllysine-residue acetyltransferase] S-acetyldihydrolipoyllysine + Thiamin diphosphate (R03270, EC 1.2.4.1). Catalysed by pyruvate dehydrogenase E1 component subunit alpha: pdhA; pyruvate dehydrogenase E1 component subunit beta: SynWH8103_01190.
(3) [Dihydrolipoyllysine-residue acetyltransferase] S-acetyldihydrolipoyllysine <=> Acetyl-CoA + Enzyme N6-(dihydrolipoyl)lysine. Acetyl-CoA + Enzyme N6-(dihydrolipoyl)lysine <=> CoA + [Dihydrolipoyllysine-residue acetyltransferase] S-acetyldihydrolipoyllysine (R02569, EC 2.3.1.12). Catalysed by pyruvate dehydrogenase E2 component (dihydrolipoyllysine-residue acetyltransferase): pdhC_(aceF) (SynWH8103_00769).
  Alternative to steps 1-3: Pyruvate => Acetyl-CoA. Pyruvate + CoA + NAD+ <=> Acetyl-CoA + CO2 + NADH + H+ (R00209, EC 1.2.1.104). Catalysed by pyruvate dehydrogenase E1 component subunit alpha: pdhA; pyruvate dehydrogenase E1 component subunit beta: SynWH8103_01190; dihydrolipoyl dehydrogenase: lpdA (SynWH8103_01858); pyruvate dehydrogenase E2 component (dihydrolipoyllysine-residue acetyltransferase): pdhC_(aceF).
(4) Enzyme N6-(dihydrolipoyl)lysine <=> Enzyme N6-(lipoyl)lysine. Enzyme N6-(dihydrolipoyl)lysine + NAD+ <=> Enzyme N6-(lipoyl)lysine + NADH + H+ (R07618, EC 1.8.1.4). Catalysed by dihydrolipoyl dehydrogenase: lpdA.

## Reaction sequence 3 (genes listed for only part of it)
(1) alpha-D-Glucose => alpha-D-Glucose 6-phosphate. ATP + alpha-D-Glucose <=> ADP + alpha-D-Glucose 6-phosphate (R01786, EC 2.7.1.2). Catalysed by glucokinase: glk (SynWH8103_01677); glucokinase: xylR (SynWH8103_01684).
(2) alpha-D-Glucose 6-phosphate <=> D-Fructose 6-phosphate (R13199, EC 5.3.1.9). Catalysed by glucose-6-phosphate isomerase: SynWH8103_01393.
(3) D-Fructose 6-phosphate => D-Fructose 1,6-bisphosphate. Reaction R00756 or R05805. No gene is listed for this step.
(4) D-Fructose 1,6-bisphosphate <=> Glycerone phosphate + D-Glyceraldehyde 3-phosphate (R01068, EC 4.1.2.13). Catalysed by fructose-bisphosphate aldolase, class II: fbaA (SynWH8103_00902).
(5) Glycerone phosphate <=> D-Glyceraldehyde 3-phosphate. Reaction R01015 (tpiA), as in step 1 of reaction sequence 1.
(6) D-Glyceraldehyde 3-phosphate <=> 3-Phospho-D-glyceroyl phosphate. Reaction R01061 (gap2), as in step 2 of reaction sequence 1. Alternatively: Reaction R01063 (gap2), as in step 2 of reaction sequence 1.
(7) 3-Phospho-D-glyceroyl phosphate <=> 3-Phospho-D-glycerate. Reaction R01512 (pgk), as in step 3 of reaction sequence 1.
(8) 3-Phospho-D-glycerate <=> 2-Phospho-D-glycerate. Reaction R01518 (gpmI), as in step 4 of reaction sequence 1.
(9) 2-Phospho-D-glycerate <=> Phosphoenolpyruvate. Reaction R00658 (eno), as in step 5 of reaction sequence 1.
(10) Phosphoenolpyruvate => Pyruvate. Reaction R00200 (pyk), as in step 6 of reaction sequence 1.

## Further reactions
  D-Fructose 1,6-bisphosphate => D-Fructose 6-phosphate. D-Fructose 1,6-bisphosphate + H2O <=> D-Fructose 6-phosphate + Orthophosphate (R00762, EC 3.1.3.11). Catalysed by fructose-1,6-bisphosphatase II / sedoheptulose-1,7-bisphosphatase: fbp-sbp (SynWH8103_01251).
  beta-D-Glucose => beta-D-Glucose 6-phosphate. ATP + beta-D-Glucose <=> ADP + beta-D-Glucose 6-phosphate (R01600, EC 2.7.1.2). Catalysed by glucokinase: glk; glucokinase: xylR.
  alpha-D-Glucose 6-phosphate <=> beta-D-Glucose 6-phosphate (R02739, EC 5.3.1.9). Catalysed by glucose-6-phosphate isomerase: SynWH8103_01393.
  alpha-D-Glucose 6-phosphate <=> beta-D-Fructose 6-phosphate (R02740, EC 5.3.1.9). Catalysed by glucose-6-phosphate isomerase: SynWH8103_01393.
  Acetate => Acetyl-CoA. ATP + Acetate + CoA <=> AMP + Diphosphate + Acetyl-CoA (R00235, EC 6.2.1.1). Catalysed by acetyl-CoA synthetase: acs (SynWH8103_01144).
  Acetaldehyde <=> Acetate. Acetaldehyde + NAD+ + H2O <=> Acetate + NADH + H+ (R00710, EC 1.2.1.3). Catalysed by aldehyde dehydrogenase (NAD+): ALDH (SynWH8103_02238).
  D-Glucose 1-phosphate <=> alpha-D-Glucose 6-phosphate (R00959, EC 5.4.2.2). Catalysed by phosphoglucomutase: SynWH8103_02472.

Name of this pathway: Glycolysis / Gluconeogenesis - Synechococcus sp. WH 8103
KEGG pathway synw00010
Class: Metabolism > Carbohydrate metabolism

## Modules complete in this genome
  Glycolysis, core module involving three-carbon compounds (M00002)
  Pyruvate oxidation, pyruvate => acetyl-CoA (M00307)
